BC (cumbof/muODE): D-galacturonate degradation I
Organism: an organism or community that the file does not name
11 reactions and 6 genes.

reaction | equation | compartment | EC | gene rule | PMID
rxn01080_c0: D-glucuronate aldose-ketose-isomerase | Glucuronate <-> D-Fructuronate | cytosol | 5.3.1.12 | CP022412_2_2641 | -
rxn15213_c0: D-glucuronate aldose-ketose-isomerase | beta-D-Glucuronic acid <-> D-Fructuronate | cytosol | 5.3.1.12 | CP022412_2_2641 | -
rxn01122_c0: D-altronate hydro-lyase (2-dehydro-3-deoxy-D-gluconate-forming) | D-Altronate -> H2O + 2-keto-3-deoxygluconate | cytosol | 4.2.1.7 | CP022412_2_2868 | -
rxn01123_c0: ATP:2-dehydro-3-deoxy-D-gluconate 6-phosphotransferase | ATP + 2-keto-3-deoxygluconate -> H+ + ADP + 2-Keto-3-deoxy-6-phosphogluconate | cytosol | 2.7.1.178, 2.7.1.45 | CP022412_2_2866 | -
rxn03884_c0: 2-dehydro-3-deoxy-D-gluconate-6-phosphate D-glyceraldehyde-3-phosphate-lyase | 2-Keto-3-deoxy-6-phosphogluconate <-> Pyruvate + Glyceraldehyde3-phosphate | cytosol | 4.1.2.55, 4.1.2.14 | - | -
rxn00783_c0: 2-dehydro-3-deoxy-D-galactonate-6-phosphate D-glyceraldehyde-3-phosphate-lyase (pyruvate-forming) | 2-Dehydro-3-deoxy-D-galactonate 6-phosphate <-> Pyruvate + Glyceraldehyde3-phosphate | cytosol | 4.1.2.55, 4.1.2.14 | - | -
rxn15044_c0: D-4-Hydroxy-2-oxoglutarate glyoxylate-lyase | (2R)-2-hydroxy-4-oxopentanedioate <-> Pyruvate + Glyoxalate | cytosol | 4.1.1.112 | CP022412_2_3280 or CP022412_2_3288 | -
rxn15220_c0: ATP:2-dehydro-3-deoxy-D-gluconate 6-phosphotransferase | ATP + 2-keto-3-deoxygluconate -> H+ + ADP + 2-Dehydro-3-deoxy-D-galactonate 6-phosphate | cytosol | 2.7.1.178, 2.7.1.45 | CP022412_2_2866 | -
rxn01457_c0: D-Galacturonate aldose-ketose-isomerase | D-Galacturonate <-> D-Tagaturonate | cytosol | 5.3.1.12 | CP022412_2_2641 | -
rxn01857_c0: D-Altronate:NAD+ 3-oxidoreductase | NAD + D-Altronate <-> H+ + NADH + D-Tagaturonate | cytosol | 1.1.1.58 | CP022412_2_2643 | -
rxn15293_c0: D-Galacturonate aldose-ketose-isomerase | galacturonate <-> D-Tagaturonate | cytosol | 5.3.1.12 | CP022412_2_2641 | -